One subsystem of Pseudomonas_aeruginosa_UCBPP-PA14_SEED_model (liaochen1988/Source_code_for_Pseudomonas_Metabolomics_Paper), a genome-scale metabolic model of Pseudomonas aeruginosa: 10 reactions and 14 genes.
The model file names no subsystems; reactions are grouped by the subsystem or pathway that their identifiers have in BiGG, VMH, KEGG or MetaCyc, so a group may be only a fragment of its pathway.

1. (S)-3-Hydroxybutanoyl-CoA:NADP+ oxidoreductase, EC 1.1.1.157
   NADP + (S)-3-Hydroxybutyryl-CoA <-> NADPH + H+ + Acetoacetyl-CoA  (cytosol_0)
   Genes: fig|287.6656.peg.3626 or fig|287.6656.peg.3626

2. benzoate 1,2-dioxygenase, EC 1.14.12.10
   NADH + O2 + H+ + Benzoate -> NAD + cis-1,2-dihydroxybenzoate  (cytosol_0)
   Genes: fig|287.6656.peg.2675 or (fig|287.6656.peg.2674 or fig|287.6656.peg.2680)

3. 1R 6S 1 6 dihydroxycyclohexa 2 4 diene 1 carboxylate NAD oxidoreductase decarboxylating, EC 1.3.1.25
   NAD + cis-1,2-dihydroxybenzoate -> NADH + CO2 + Catechol  (cytosol_0)
   Genes: fig|287.6656.peg.2677

4. Catechol:oxygen 1,2-oxidoreductase(decyclizing), EC 1.13.11.1
   O2 + Catechol -> 2 H+ + cis,cis-Muconate  (cytosol_0)
   Genes: fig|287.6656.peg.2686 or fig|287.6656.peg.2686

5. Protocatechuate:oxygen 3,4-oxidoreductase (decyclizing), EC 1.13.11.3
   O2 + Protocatechuate -> 2 H+ + 3-Carboxy-cis,cis-muconate  (cytosol_0)
   Genes: fig|287.6656.peg.166 or fig|287.6656.peg.165

6. 2-Carboxy-2,5-dihydro-5-oxofuran-2-acetate lyase (decyclizing), EC 5.5.1.2
   4-Carboxymuconolactone <-> H+ + 3-Carboxy-cis,cis-muconate  (cytosol_0)
   Genes: fig|287.6656.peg.239

7. rxn03871, EC 3.1.2.-
   H2O + 2-Oxocyclohexane-1-carbonyl-CoA <-> 2 H+ + Pimeloyl-CoA  (cytosol_0)
   Genes: fig|287.6656.peg.1431

8. 4-Carboxymuconolactone carboxy-lyase, EC 4.1.1.44
   H+ + 4-Carboxymuconolactone -> CO2 + 3-oxoadipate-enol-lactone  (cytosol_0)
   Genes: fig|287.6656.peg.4874 or fig|287.6656.peg.241

9. 4-Carboxymethylbut-3-en-4-olide enol-lactonohydrolase, EC 3.1.1.24
   H2O + 3-oxoadipate-enol-lactone -> H+ + 3-Oxoadipate  (cytosol_0)
   Genes: fig|287.6656.peg.240 or fig|287.6656.peg.523

10. rxn03898, EC 1.14.12.10
   NADPH + O2 + H+ + Benzoate -> NADP + cis-1,2-dihydroxybenzoate  (cytosol_0)
   Genes: fig|287.6656.peg.2675 or (fig|287.6656.peg.2674 or fig|287.6656.peg.2680)

Genes: fig|287.6656.peg.3626, fig|287.6656.peg.2677, fig|287.6656.peg.2686, fig|287.6656.peg.2675, fig|287.6656.peg.2674, fig|287.6656.peg.2680, fig|287.6656.peg.166, fig|287.6656.peg.165, fig|287.6656.peg.1431, fig|287.6656.peg.4874, fig|287.6656.peg.241, fig|287.6656.peg.239, fig|287.6656.peg.240, fig|287.6656.peg.523

Subsystem: Benzoate degradation